glycine cleavage in an organism or community that the file does not name
Subsystem of B_producta (DriesClose/Validation-PaRMMoSaHN), a genome-scale metabolic model of an organism or community that the file does not name. It holds 7 reactions and 1 gene.

1. pyruvate:NAD+ 2-oxidoreductase (CoA-acetylating), EC 1.8.1.4, 1.6.4.3
   Pyruvate + NAD + CoA => CO2 + NADH + Acetyl-CoA  (cytosol)
   Genes: OCPOBL_27255
   KEGG R00209; MetaNetX MNXR102425

2. glycine synthase, EC 1.8.1.4, 1.6.4.3
   NAD + Glycine + Tetrahydrofolate => CO2 + NH3 + NADH + 5-10-Methylenetetrahydrofolate  (cytosol)
   Genes: OCPOBL_27255
   KEGG R01221; MetaNetX MNXR100330

3. Dihydrolipoamide:NAD+ oxidoreductase, EC 1.8.1.4, 1.6.4.3
   NAD + Dihydrolipoamide <=> H+ + NADH + Lipoamide  (cytosol)
   Genes: OCPOBL_27255
   KEGG R01698; MetaNetX MNXR100066

4. 2-oxoadipate dehydrogenase complex, EC 1.8.1.4, 1.6.4.3
   H+ + NAD + CoA + 2-Oxoadipate => CO2 + NADH + Glutaryl-CoA  (cytosol)
   Genes: OCPOBL_27255
   KEGG R01933; MetaNetX MNXR94818

5. dihydrolipoylprotein:NAD+ oxidoreductase, EC 1.8.1.4, 1.6.4.3
   NAD + Dihydrolipolprotein <=> H+ + NADH + Lipoylprotein  (cytosol)
   Genes: OCPOBL_27255
   KEGG R03815; MetaNetX MNXR100069

6. 2-Oxoglutarate dehydrogenase complex, EC 1.8.1.4, 1.6.4.3
   NAD + 2-Oxoglutarate + CoA => CO2 + NADH + Succinyl-CoA  (cytosol)
   Genes: OCPOBL_27255
   KEGG R08549; MetaNetX MNXR95655

7. enzyme N6-(dihydrolipoyl)lysine:NAD+ oxidoreductase, EC 1.8.1.4, 1.6.4.3
   NAD + Dihydrolipoamide-E <=> H+ + NADH + Enzyme N6-(lipoyl)lysine  (cytosol)
   Genes: OCPOBL_27255